Organism: Mus musculus
Category: Metabolic
Propagated by homology from PW026745

## Summary
A triglyceride (TG, triacylglycerol, TAG, or triacylglyceride) is an ester derived from glycerol and three fatty acids. Triglycerides are the main constituents of body fat in humans and other animals, as well as vegetable fat. They are also present in the blood to enable the bidirectional transference of adipose fat and blood glucose from the liver, and are a major component of human skin oils. (Wikipedia) De novo biosynthesis of triglycerides is also known as the phosphatidic acid pathway, and it is mainly associated with the liver and adipose tissue. All membrane-localized enzymes are coloured dark green in the image. First, dihydroxyacetone phosphate (or glycerone phosphate) from glycolysis is used by the cytosolic enzyme glycerol-3-phosphate dehydrogenase [NAD(+)] to synthesize sn-glycerol 3-phosphate. Second, the mitochondrial outer membrane enzyme glycerol-3-phosphate acyltransferase esterifies an acyl-group to the sn-1 position of sn-glycerol 3-phosphate to form 1-acyl-sn-glycerol 3-phosphate (lysophosphatidic acid or LPA). The next three steps are localized to the endoplasmic reticulum membrane. The enzyme 1-acyl-sn-glycerol-3-phosphate acyltransferase converts LPA into phosphatidic acid (1,2-diacyl-sn-glycerol 3-phosphate) by esterifying an acyl-group to the sn-2 position of the glycerol backbone. Next, magnesium-dependent phosphatidate phosphatase catalyzes the conversion of phosphatidic acid into diacylglycerol. Last, the enzyme diacylglycerol O-acyltransferase synthesizes triacylglycerol from diacylglycerol and a fatty acyl-CoA.

## Proteins
Glycerol-3-phosphate dehydrogenase [NAD(+)], cytoplasmic (Gpd1, P13707); Glycerol-3-phosphate dehydrogenase [NAD(+)], cytoplasmic (Gpd1, Q5DTS5); Glycerol-3-phosphate acyltransferase; 1-acyl-sn-glycerol-3-phosphate acyltransferase

## Genes in the diagram
Gpam, Agpat1, Lpin1, Dgat1

## Metabolites
Coenzyme A; DG(18:4(6Z,9Z,12Z,15Z)/22:5(4Z,7Z,10Z,13Z,16Z)/0:0); Dihydroxyacetone phosphate; Eicosapentaenoyl-CoA; Glycerol 3-phosphate; Hydrogen Ion; LysoPA(18:4(6Z,9Z,12Z,15Z)/0:0); NAD; NADH; Osbondoyl-CoA; PA(18:4(6Z,9Z,12Z,15Z)/22:5(4Z,7Z,10Z,13Z,16Z)); Phosphate; Stearidonoyl-CoA; TG(18:4(6Z,9Z,12Z,15Z)/22:5(4Z,7Z,10Z,13Z,16Z)/20:5(5Z,8Z,11Z,14Z,17Z)); Water

## Reactions among these elements
1. Dihydroxyacetone phosphate + NADH => Glycerol 3-phosphate + NAD; catalysed by Glycerol-3-phosphate dehydrogenase [NAD(+)], cytoplasmic (Gpd1)
2. Stearidonoyl-CoA + Glycerol 3-phosphate => Coenzyme A + LysoPA(18:4(6Z,9Z,12Z,15Z)/0:0); catalysed by Glycerol-3-phosphate acyltransferase (Gpam)
3. LysoPA(18:4(6Z,9Z,12Z,15Z)/0:0) + Osbondoyl-CoA => Coenzyme A + PA(18:4(6Z,9Z,12Z,15Z)/22:5(4Z,7Z,10Z,13Z,16Z)); catalysed by 1-Acyl-sn-glycerol-3-phosphate acyltransferase (Agpat2)
4. PA(18:4(6Z,9Z,12Z,15Z)/22:5(4Z,7Z,10Z,13Z,16Z)) + Water => DG(18:4(6Z,9Z,12Z,15Z)/22:5(4Z,7Z,10Z,13Z,16Z)/0:0) + Phosphate; catalysed by Phosphatidate phosphatase (Lpin1)
5. DG(18:4(6Z,9Z,12Z,15Z)/22:5(4Z,7Z,10Z,13Z,16Z)/0:0) + Eicosapentaenoyl-CoA => TG(18:4(6Z,9Z,12Z,15Z)/22:5(4Z,7Z,10Z,13Z,16Z)/20:5(5Z,8Z,11Z,14Z,17Z)) + Coenzyme A; catalysed by Diacylglycerol O-acyltransferase

Pathway: De Novo Triacylglycerol Biosynthesis TG(18:4(6Z,9Z,12Z,15Z)/22:5(4Z,7Z,10Z,13Z,16Z)/20:5(5Z,8Z,11Z,14Z,17Z)) (PW140525)